Reactions with no subsystem in Candida albicans (part 5 of 8)
Subsystem of candida_albicans (mohammadmirhakkak/Candida-albicans-microbiome-interaction), a genome-scale metabolic model of Candida albicans. It holds 1916 reactions and 687 genes.

943. L-thyroxine acyl UDP-glucuronosyltransferase (RXN10608MetaCyc)
   UDP-alpha-D-glucuronate + T4 <=> UDP + L-thyroxine acyl beta-D-glucuronide  (cytosol)

944. RXN10784MetaCyc
   UDP-alpha-D-glucuronate + 5-hydroxytryptophol <=> UDP + 5-hydroxytryptophol glucuronide  (cytosol)

945. oleanolate UDP-glucuronosyltransferase (RXN9000MetaCyc)
   UDP-alpha-D-glucuronate + oleanolate <=> UDP + oleanolate 3 beta-D-glucuronoside  (cytosol)

946. RXN9002MetaCyc
   UDP-glucose + oleanolate 3 beta-D-glucuronoside <=> UDP + oleanolate 3-beta-D-glucuronoside-28-glucoside  (cytosol)

947. RXN9004MetaCyc
   UDP-D-galactose + oleanolate 3-beta-D-glucuronoside-28-glucoside <=> UDP + oleanolate 3-beta-D-glucuronoside-(3,1)-galactoside-28-glucoside  (cytosol)

948. RXN9005MetaCyc
   UDP-glucose + oleanolate 3-beta-D-glucuronoside-(3,1)-galactoside <=> UDP + oleanolate 3-beta-D-glucuronoside-(3,1)-galactoside-28-glucoside  (cytosol)

949. RXN9007MetaCyc
   UDP-glucose + oleanolate 3-beta-D-glucuronoside-(3,1)-galactoside-28-glucoside <=> UDP + oleanolate-3-beta-D-glucuronoside-(3,1)-galactoside-(4,1)-glucoside-28-glucoside  (cytosol)

950. RXN9006MetaCyc
   UDP-glucose + oleanolate-3-beta-D-glucuronoside-(3,1)-galactoside-(4,1)-glucoside <=> UDP + oleanolate-3-beta-D-glucuronoside-(3,1)-galactoside-(4,1)-glucoside-28-glucoside  (cytosol)

951. r172AORYZAE
   B00002 + H2O + UDP-alpha-D-glucuronate => UDP + beta-D-glucosiduronic acids  (cytosol)

952. r70iLC915R01899
   NAD(+) + isocitrate => NADH + Oxalosuccinate  (cytosol)
   Genes: IDP2 [CAALFM_CR02360WA] or IDP1 [CAALFM_C205890CA]

953. Indan-1-ol:NAD+ 1-oxidoreductase (R03582KEGGR03582)
   NAD(+) + 1-indanol => NADH + 1H-Inden-1-one, 2,3-dihydro-  (cytosol)

954. r934ANIDULANS
   3 H2O + 3 ATP + 6 NAD(+) + 4 CoA + 5 FAD + stearate => NADH + 4 diphosphate + AMP + 4 acetyl-CoA + 10 FADH2  (cytosol)
   Genes: IFE1 [CAALFM_C104750WA] or IFE2 [CAALFM_CR05340CA] or FOX2 [CAALFM_C300810CA] or CAALFM_C401510WA or PXP2 [CAALFM_C301930WA] or POX1-3 [CAALFM_C301960CA] or POX1 [CAALFM_C603560WA] or POT1-2 [CAALFM_C200780WA] or FOX3 [CAALFM_C301460CA] or POT1 [CAALFM_CR00150CA]

955. DXYLOSE1DEHYDROGENASERXNMetaCyc
   NAD(+) + alpha-D-xylopyranose <=> NADH + D-xylonolactone  (cytosol)

956. r0536YCM606R01158
   H2O + 2 NAD(+) + L-histidinol => 2 NADH + L-histidine  (cytosol)
   Genes: HIS4 [CAALFM_C400140CA]

957. HISTIDINEAMMONIALYASERXNMetaCyc
   L-histidine => urocanate + NH3  (cytosol)

958. UROCANATEHYDRATASEMetaCyc
   H2O + urocanate => 4-Imidazolone-5-propanoate  (cytosol)

959. r777AORYZAER02288
   H2O + 4-Imidazolone-5-propanoate => N-Formimino-L-glutamate  (cytosol)

960. r779AORYZAER02285
   H2O + N-Formimino-L-glutamate => L-glutamate + formamide  (cytosol)

961. r947AORYZAER00524
   H2O + formamide => formate + NH3  (cytosol)
   Genes: CAALFM_C302060WA

962. r148iLC915R00705
   NAD(+) + CoA + 3-Oxopropanoate => NADH + CO2 + acetyl-CoA  (cytosol)
   Genes: ALD6 [CAALFM_C405130CA]

963. mannitol dehydrogenase (N146146146255RXNMetaCyc)
   NAD(+) + D-mannitol <=> NADH + alpha-D-mannose  (cytosol)

964. RXN14500MetaCyc
   alpha-D-mannose <=> D-Mannose  (cytosol)

965. r308AORYZAER01332
   H2O + 1,4-beta-D-mannan <=> 2 B00001 + D-Mannose  (cytosol)
   Genes: CAALFM_CR02800CA

966. CDPribitol:poly(ribitol phosphate) ribitolphosphotransferase (R04083KEGGR04083)
   2 B00001 + CDP-ribitol <=> CMP + poly(ribitol phosphate)  (cytosol)

967. 4-beta-D-mannan mannanohydrolase (R08612KEGGR08612)
   H2O + 1,4-beta-D-mannan <=> 2 B00001 + 1,4-beta-D-Mannooligosaccharide  (cytosol)

968. Dolichyl-beta-D-mannosyl-phosphate dolichylphosphohydrolase (R01328KEGGR01328)
   H2O + Dolichyl phosphate D-mannose <=> Dolichyl phosphate + D-Mannose  (cytosol)

969. Dolichyl-phosphate-D-mannose:protein O-D-mannosyltransferase (R04072KEGGR04072)
   Protein serine + Dolichyl phosphate D-mannose <=> Dolichyl phosphate + O-D-Mannosylprotein  (cytosol)
   Genes: (PMT1 [CAALFM_C702890CA] and PMT2 [CAALFM_C306890WA]) or PMT6 [CAALFM_C404780WA] or PMT4 [CAALFM_C206100WA] or PMT5 [CAALFM_CR09770CA]

970. r0361YCM606R01009
   GDP-mannose + Dolichyl phosphate => GDP + Dolichyl phosphate D-mannose  (cytosol)
   Genes: DPM1 [CAALFM_C108010WA]

971. r0535YCM606R01326
   ATP + D-Mannose => ADP + D-mannose 6-phosphate  (cytosol)
   Genes: HXK2 [CAALFM_CR04510WA]

972. r0902YCM606R01818
   D-mannose 1-phosphate <=> D-mannose 6-phosphate  (cytosol)
   Genes: PMM1 [CAALFM_C102480WA]

973. ITP:D-mannose 6-phosphotransferase (R01327KEGGR01327)
   ITP + D-Mannose => IDP + D-mannose 6-phosphate  (cytosol)
   Genes: HXK2 [CAALFM_CR04510WA]

974. r0801YCM606R00722
   ATP + IDP => ADP + ITP  (cytosol)
   Genes: YNK1 [CAALFM_C502890WA]

975. r1063AORYZAER00720
   H2O + ITP => diphosphate + IMP  (cytosol)
   Genes: CAALFM_C106800WA

976. r0077YCM606R01126
   H2O + IMP => phosphate + inosine  (cytosol)
   Genes: ISN1 [CAALFM_C101650WA] or PHO100 [CAALFM_C107430WA]

977. r0951YCM606R01863
   phosphate + inosine <=> hypoxanthine + alpha-D-ribose 1-phosphate  (cytosol)
   Genes: PNP1 [CAALFM_C303180CA]

978. DEOXYINOPHOSPHORRXNMetaCyc
   hypoxanthine + 2'-deoxy-alpha-D-ribose 1-phosphate => phosphate + 2'-deoxyinosine  (cytosol)
   Genes: PNP1 [CAALFM_C303180CA]

979. r1118AORYZAE
   hypoxanthine + 2-deoxyribose 1-phosphate => phosphate + 2'-deoxyinosine  (cytosol)
   Genes: PNP1 [CAALFM_C303180CA]

980. INOSINENUCLEOSIDASERXNMetaCyc
   H2O + inosine <=> D-ribose + hypoxanthine  (cytosol)

981. RXN7682MetaCyc
   H2O + NAD(+) + hypoxanthine => NADH + xanthine  (cytosol)

982. RXN0901MetaCyc
   H2O + NAD(+) + xanthine <=> NADH + urate  (cytosol)

983. RXN05473MetaCyc
   2 H2O + oxygen + urate <=> CO2 + H2O2 + (S)(+)-Allantoin  (cytosol)

984. r798iLC915R02425
   H2O + (S)(+)-Allantoin <=> allantoate  (cytosol)
   Genes: DAL1 [CAALFM_C300180CA]

985. r0190YCM606R02424
   H2O + allantoin <=> allantoate  (cytosol)
   Genes: DAL1 [CAALFM_C300180CA]

986. R516ANIGERR02422
   H2O + allantoate <=> urea + (-)-ureidoglycolate  (cytosol)
   Genes: CAALFM_C200630CA

987. r1075YCM606R00774
   ATP + urea + bicarbonate => ADP + phosphate + urea-1-carboxylate  (cytosol)
   Genes: DUR1,2 [CAALFM_C104660WA]

988. ALLOPHANATEHYDROLASERXNMetaCyc
   H2O + urea-1-carboxylate => 2 CO2 + 2 NH3  (cytosol)
   Genes: DUR1,2 [CAALFM_C104660WA]

989. Biuret amidohydrolase (R05562KEGGR05562)
   H2O + biuret <=> CO2 + urea + NH3  (cytosol)

990. r612AORYZAER01157
   H2O + agmatine <=> urea + putrescine  (cytosol)
   Genes: AFP99 [CAALFM_C304200WA] or CAALFM_C601680CA

991. arginase (RXN34MetaCyc)
   H2O + L-canavanine <=> urea + L-canaline  (cytosol)
   Genes: CAR1 [CAALFM_C504490CA]

992. UREASERXNMetaCyc
   H2O + urea <=> CO2 + 2 NH3  (cytosol)

993. RXN25MetaCyc
   L-homoserine + NH3 <=> L-canaline  (cytosol)

994. r1001YCM606R01920
   putrescine + S-adenosylmethioninamine => 5'-S-methyl-5'-thioadenosine + spermidine  (cytosol)
   Genes: SPE3 [CAALFM_C206960WA]

995. rxn04133 (R06064KEGGR06064)
   H2O + 5-hydroxyisourate <=> CO2 + (S)(+)-Allantoin  (cytosol)

996. r1073AORYZAER02106
   H2O + oxygen + urate => H2O2 + 5-hydroxyisourate  (cytosol)
   Genes: CAALFM_C200180CA

997. r796iLC915R06601
   H2O + 5-hydroxyisourate <=> 5-Hydroxy-2-oxo-4-ureido-2,5-dihydro-1H-imidazole-5-carboxylate  (cytosol)
   Genes: CAALFM_C208460CA

998. rxn04132 (R06063KEGGR06063)
   H2O + 5-hydroxyisourate <=> CO2 + (R)-(-)-allantoin  (cytosol)

999. R514ANIGER
   H2O + 5-hydroxyisourate => CO2 + allantoin  (cytosol)
   Genes: CAALFM_C208460CA

1000. INOSINEKINRXNMetaCyc
   ATP + inosine => ADP + IMP  (cytosol)

1001. r0570YCM606R01127
   5-formamido-1-(5-phospho-D-ribosyl)imidazole-4-carboxamide <=> H2O + IMP  (cytosol)

1002. ITP:D-glucosamine 6-phosphotransferase (R01964KEGGR01964)
   ITP + D-glucosamine => IDP + D-glucosamine 6-phosphate  (cytosol)
   Genes: HXK2 [CAALFM_CR04510WA]

1003. r0793YCM606R00961
   H2O + IDP => phosphate + IMP  (cytosol)
   Genes: CAALFM_C406230CA

1004. r0465YCM606R00765
   H2O + D-glucosamine 6-phosphate => D-fructose 6-phosphate + NH3  (cytosol)
   Genes: NAG1 [CAALFM_C604590CA]

1005. R487ANIGER
   AMP + ITP => ADP + IDP  (cytosol)
   Genes: YNK1 [CAALFM_C502890WA]

1006. r0807YCM606R00719
   H2O + ITP => phosphate + IDP  (cytosol)
   Genes: CAALFM_C406230CA

1007. ITP:D-hexose 6-phosphotransferase (R02867KEGGR02867)
   ITP + D-Sorbitol => IDP + D-Sorbitol 6-phosphate  (cytosol)
   Genes: HXK2 [CAALFM_CR04510WA]

1008. dATP:D-mannose 6-phosphotransferase (R01330KEGGR01330)
   dATP + D-Mannose => dADP + D-mannose 6-phosphate  (cytosol)
   Genes: HXK2 [CAALFM_CR04510WA]

1009. beta-D-mannoside mannohydrolase (R08613KEGGR08613)
   H2O + beta-D-Mannoside <=> D-Mannose + ROH  (cytosol)
   Genes: CAALFM_CR02800CA

1010. r96iLC915R08362
   trypanothione + ROOH <=> H2O + ROH + trypanothione disulfide  (cytosol)
   Genes: AHP1 [CAALFM_C402410CA] or TRP99 [CAALFM_C105410CA] or AHP2 [CAALFM_C702390WA] or GPX3 [CAALFM_C107350CA] or TSA1B [CAALFM_C306330WA] or TSA1 [CAALFM_C306180CA]

1011. r273iLC915R03821
   NADPH + trypanothione disulfide => NADP(+) + trypanothione  (cytosol)

1012. r151iLC915R00935
   NAD(+) + CoA + (S)-Methylmalonate semialdehyde => NADH + CO2 + propionyl-CoA  (cytosol)
   Genes: ALD6 [CAALFM_C405130CA]

1013. 3,24-dioxocholest-4-en-27-oyl-CoA:coenzyme A propanoyl-transferase (RXN12706MetaCyc)
   CoA + 3,24-dioxocholest-4-en-26-oyl-CoA <=> propionyl-CoA + 3-oxochol-4-en-24-oyl-CoA  (cytosol)

1014. r680ANIDULANSR03889
   H2O + NAD(+) + 2-aminomuconic 6-semialdehyde => NADH + 2-aminomuconate  (cytosol)

1015. r932ANIDULANS
   H2O + 3 ATP + 6 NAD(+) + 2 CoA + FAD + myristate => NADH + 4 diphosphate + AMP + 2 acetyl-CoA + 6 FADH2  (cytosol)
   Genes: IFE1 [CAALFM_C104750WA] or IFE2 [CAALFM_CR05340CA] or FOX2 [CAALFM_C300810CA] or CAALFM_C401510WA or PXP2 [CAALFM_C301930WA] or POX1-3 [CAALFM_C301960CA] or POX1 [CAALFM_C603560WA] or POT1-2 [CAALFM_C200780WA] or FOX3 [CAALFM_C301460CA] or POT1 [CAALFM_CR00150CA]

1016. R222RXNMetaCyc
   H2O + NAD(+) + octanal <=> NADH + octanoate  (cytosol)
   Genes: CAALFM_C100410CA or ALD5 [CAALFM_C202970CA] or CAALFM_C702010CA

1017. r0508YCM606R03815
   NAD(+) + Dihydrolipoylprotein => NADH + Lipoylprotein  (cytosol)
   Genes: LPD1 [CAALFM_CR07400CA]

1018. r174iLC915R01933
   NAD(+) + CoA + 2-Oxoadipate => NADH + CO2 + glutaryl-CoA  (cytosol)
   Genes: LPD1 [CAALFM_CR07400CA] or KGD1 [CAALFM_C300880WA] or KGD2 [CAALFM_CR07420WA]

1019. acyl-[acyl-carrier-protein]:NAD+ oxidoreductase (R01403KEGGR01403)
   NAD(+) + Acyl-[acp] => NADH + trans-2,3-Dehydroacyl-[acyl-carrier protein]  (cytosol)
   Genes: FAS1 [CAALFM_C500190CA]

1020. r2127YCM606R01869
   NAD(+) + (S)-dihydroorotate => NADH + orotate  (cytosol)

1021. r0820YCM606R01870
   diphosphate + Orotidine 5'-phosphate <=> 5-phospho-alpha-D-ribose 1-diphosphate + orotate  (cytosol)
   Genes: URA5 [CAALFM_CR01650WA]

1022. r0202YCM606R01073
   anthranilate + 5-phospho-alpha-D-ribose 1-diphosphate => diphosphate + N-(5-Phospho-D-ribosyl)anthranilate  (cytosol)
   Genes: TRP4 [CAALFM_C407090CA]

1023. r0913YCM606R03509
   N-(5-Phospho-D-ribosyl)anthranilate => 1-(2-carboxyphenylamino)-1-deoxy-D-ribulose 5-phosphate  (cytosol)
   Genes: TRP1 [CAALFM_C100120CA]

1024. r0566YCM606R03508
   1-(2-carboxyphenylamino)-1-deoxy-D-ribulose 5-phosphate => H2O + CO2 + Indoleglycerol phosphate  (cytosol)
   Genes: TRP3 [CAALFM_C112210WA]

1025. R448ANIGERR02722
   L-serine + Indoleglycerol phosphate => H2O + L-tryptophan + D-glyceraldehyde 3-phosphate  (cytosol)
   Genes: TRP5 [CAALFM_C406110CA]

1026. r892AORYZAER00685
   L-tryptophan => CO2 + tryptamine  (cytosol)

1027. r686ANIDULANS
   7 ATP + 4 transfer RNA + 6 L-tryptophan => 2 H2O + 8 diphosphate + AMP + 6 L-Tryptophanyl-tRNA(Trp)  (cytosol)

1028. r106iLC915R00679
   oxygen + L-tryptophan => H2O + CO2 + indole-3-acetamide  (cytosol)

1029. r691ANIDULANSR03096
   H2O + indole-3-acetamide => indole-3-acetate + NH3  (cytosol)
   Genes: SIR2 [CAALFM_C201330CA] or HST1 [CAALFM_C109050WA] or HST3 [CAALFM_C501340WA] or HST2 [CAALFM_CR01800CA] or CAALFM_C102740CA or CAALFM_C602660CA or CAALFM_C701670WA or CAALFM_C702920WA

1030. r0694YCM606R00678
   oxygen + L-tryptophan => L-Formylkynurenine  (cytosol)
   Genes: CAALFM_C500800CA

1031. r848iLC915R03936
   H2O + L-Formylkynurenine => L-alanine + N-formylanthranilate  (cytosol)
   Genes: CAALFM_C108490WA

1032. r0762YCM606R01959
   H2O + L-Formylkynurenine => formate + L-Kynurenine  (cytosol)
   Genes: CAALFM_C114270WA

1033. r0671YCM606R01960
   NADPH + oxygen + L-Kynurenine => H2O + NADP(+) + 3-hydroxy-L-kynurenine  (cytosol)
   Genes: BNA4 [CAALFM_C300260CA]

1034. r0045YCM606R02668
   H2O + 3-hydroxy-L-kynurenine => L-alanine + 3-hydroxyanthranilate  (cytosol)
   Genes: CAALFM_C108490WA

1035. r678ANIDULANSR02665
   oxygen + 3-hydroxyanthranilate => 2-Amino-3-carboxymuconate semialdehyde  (cytosol)
   Genes: CAALFM_CR05440WA

1036. N146144616463RXNMetaCyc
   oxygen + anthranilate + tetrahydrobiopterin <=> H2O + 3-hydroxyanthranilate + 7,8-dihydrobiopterin  (cytosol)

1037. MANDELATE4MONOOXYGENASERXNMetaCyc
   oxygen + tetrahydrobiopterin + (S)-mandelate <=> H2O + 7,8-dihydrobiopterin + (S)-4-hydroxymandelate  (cytosol)

1038. RXN7908MetaCyc
   4a-Hydroxytetrahydrobiopterin <=> H2O + 7,8-dihydrobiopterin  (cytosol)
   Genes: PHHB [CAALFM_C200480CA]

1039. r0670YCM606R00987
   H2O + L-Kynurenine => anthranilate + L-alanine  (cytosol)
   Genes: CAALFM_C108490WA

1040. RXN11543MetaCyc
   H2O + (2E,4E)-6-(2-aminophenyl)-2-hydroxy-6-oxohexa-2,4-dienoate <=> anthranilate + (2E)-2-hydroxypenta-2,4-dienoate  (cytosol)

1041. RXN7282MetaCyc
   (2E)-2-hydroxypenta-2,4-dienoate <=> 2-oxopent-4-enoate  (cytosol)

1042. RXN9169MetaCyc
   2-oxopent-4-enoate <=> 2-oxopenta-3,4-dienoate  (cytosol)

1043. RXN9170MetaCyc
   6 2-oxopenta-3,4-dienoate <=> 3 H2O + 5 2-oxohexa-4,5-cyclopropyl-5-enoate  (cytosol)

1044. RXN13458MetaCyc
   H2O + (2E)-2-hydroxypenta-2,4-dienoate <=> 4-hydroxy-2-oxopentanoate  (cytosol)

1045. r675ANIDULANS
   NADPH + oxygen + L-Kynurenine => H2O + NADP(+) + 3-hydroxykynurenine  (cytosol)
   Genes: BNA4 [CAALFM_C300260CA]

1046. R257ANIGER
   H2O + 3-hydroxykynurenine => L-alanine + 3-hydroxyanthranilate  (cytosol)
   Genes: CAALFM_C108490WA

1047. r0225YCM606R01071
   ATP + 5-phospho-alpha-D-ribose 1-diphosphate => diphosphate + 1-(5-phospho-D-ribosyl)-ATP  (cytosol)
   Genes: HIS1 [CAALFM_C505320CA]

1048. r0910YCM606R04035
   H2O + 1-(5-phospho-D-ribosyl)-ATP => diphosphate + N1-(5-Phospho-D-ribosyl)-AMP  (cytosol)
   Genes: HIS4 [CAALFM_C400140CA]

1049. r0909YCM606R04037
   H2O + N1-(5-Phospho-D-ribosyl)-AMP => 1-(5-phospho-D-ribosyl)-5-[(5-phospho-D-ribosylamino)methylideneamino]imidazole-4-carboxamide  (cytosol)
   Genes: HIS4 [CAALFM_C400140CA]

1050. r0007YCM606R04640
   1-(5-phospho-D-ribosyl)-5-[(5-phospho-D-ribosylamino)methylideneamino]imidazole-4-carboxamide => 5-[(5-phospho-1-deoxy-D-ribulos-1-ylamino)methylideneamino]-1-(5-phospho-D-ribosyl)imidazole-4-carboxamide  (cytosol)
   Genes: CAALFM_C405640CA

1051. r0563YCM606R04558
   L-glutamine + 5-[(5-phospho-1-deoxy-D-ribulos-1-ylamino)methylideneamino]-1-(5-phospho-D-ribosyl)imidazole-4-carboxamide => L-glutamate + D-erythro-1-(imidazol-4-yl)glycerol 3-phosphate + 5-amino-1-(5-phospho-D-ribosyl)imidazole-4-carboxamide  (cytosol)
   Genes: HIS7 [CAALFM_C703720CA]

1052. r0564YCM606R03457
   D-erythro-1-(imidazol-4-yl)glycerol 3-phosphate => H2O + 3-(imidazol-4-yl)-2-oxopropyl phosphate  (cytosol)
   Genes: HIS3 [CAALFM_C204810WA]

1053. r0774YCM606R01724
   5-phospho-alpha-D-ribose 1-diphosphate + nicotinate => diphosphate + Nicotinate D-ribonucleotide  (cytosol)
   Genes: NPT1 [CAALFM_C704040CA]

1054. R597ANIGERR03346
   H2O + Nicotinate D-ribonucleotide => phosphate + Nicotinate D-ribonucleoside  (cytosol)
   Genes: PHO100 [CAALFM_C107430WA] or CAALFM_C101400CA or ISN1 [CAALFM_C101650WA] or SAC1 [CAALFM_C109990WA] or CAALFM_C303860WA or CAALFM_C400880WA or CAALFM_C504360CA or CAALFM_C603040CA

1055. r545iLC915R03347
   ATP + Nicotinate D-ribonucleoside => ADP + Nicotinate D-ribonucleotide  (cytosol)
   Genes: CAALFM_CR04230WA

1056. R383ANIGERR01049
   ATP + D-ribose 5-phosphate <=> AMP + 5-phospho-alpha-D-ribose 1-diphosphate  (cytosol)
   Genes: PRS1 [CAALFM_C202510WA] or PRS5 [CAALFM_C207890WA] or CAALFM_C401820CA or CAALFM_C500260WA

1057. RXN10012MetaCyc
   5-phospho-alpha-D-ribose 1-diphosphate + 7,8-H2pterin-6-ylmethyl-l-(4-aminophenyl)-1-deoxy-D-ribitol <=> diphosphate + 7,8-H2pterin-6-ylmethyl-l-(4-aminophenyl)-1-deoxy-5-[1-alpha -D- ribofuranosyl 5-phosphate]-D-ribitol  (cytosol)

1058. RXN10013MetaCyc
   ATP + 7,8-H2pterin-6-ylmethyl-l-(4-aminophenyl)-1-deoxy-5-[1-alpha -D- ribofuranosyl 5-phosphate]-D-ribitol <=> AMP + 7,8-H2pterin-6-ylmethyl-l-(4-aminophenyl)-1-deoxy-5-[1-alpha -D- ribofuranosyl triphosphate]-D-ribitol  (cytosol)

1059. RXN10014MetaCyc
   (S)-2-hydroxyglutarate + 7,8-H2pterin-6-ylmethyl-l-(4-aminophenyl)-1-deoxy-5-[1-alpha -D- ribofuranosyl triphosphate]-D-ribitol <=> diphosphate + demethylated 7,8-dihydromethanopterin  (cytosol)

1060. 4-(beta-D-ribofuranosyl)hydroxybenzene 5'-phosphate synthase (RXN8124MetaCyc)
   5-phospho-alpha-D-ribose 1-diphosphate + 4-aminobenzoate <=> CO2 + diphosphate + 4-(beta-D-ribofuranosyl)aminobenzene-5'-phosphate  (cytosol)

1061. dihydropteroate synthase (RXN10009MetaCyc)
   (2-amino-4-hydroxy-7,8-dihydropteridin-6-yl)methyl trihydrogen diphosphate + 4-(beta-D-ribofuranosyl)aminobenzene-5'-phosphate <=> diphosphate + 7,8-H2pterin-6-yl-methyl-4-(beta-D-ribofuranosyl)aminobenzene 5'-phosphate  (cytosol)

1062. RXN10010MetaCyc
   7,8-H2pterin-6-yl-methyl-4-(beta-D-ribofuranosyl)aminobenzene 5'-phosphate <=> 7,8-H2pterin-6-ylmethyl-l-(4-aminophenyl)-1-deoxy-D-ribitol 5'-phosphate  (cytosol)

1063. RXN10011MetaCyc
   H2O + 7,8-H2pterin-6-ylmethyl-l-(4-aminophenyl)-1-deoxy-D-ribitol 5'-phosphate <=> phosphate + 7,8-H2pterin-6-ylmethyl-l-(4-aminophenyl)-1-deoxy-D-ribitol  (cytosol)

1064. r1033AORYZAE
   H2O + L-glutamine + 5-phospho-alpha-D-ribose 1-diphosphate => diphosphate + L-glutamate + 5-phospho-D-ribosylamine  (cytosol)
   Genes: ADE4 [CAALFM_C107710CA]

1065. r1074YCM606R00966
   uracil + 5-phospho-alpha-D-ribose 1-diphosphate => diphosphate + UMP  (cytosol)
   Genes: FUR1 [CAALFM_C503390CA]

1066. r0078YCM606R00963
   H2O + UMP => phosphate + uridine  (cytosol)
   Genes: PHO100 [CAALFM_C107430WA]

1067. r1078YCM606R00968
   GTP + uridine => GDP + UMP  (cytosol)
   Genes: URK1 [CAALFM_C304220CA]

1068. r1072YCM606R00158
   ATP + UMP => ADP + UDP  (cytosol)
   Genes: URA6 [CAALFM_C104420CA]

1069. RXN11028MetaCyc
   UDP-N-acetylmuramoyl-L-alanyl-D-glutamyl-6-carboxy-L-lysyl-D-alanyl-D-alanine + trans,octacis-decaprenyl phosphate <=> UMP + N-acetylmuramoyl-pentapeptide-diphospho-decaprenol  (cytosol)

1070. RXN11029MetaCyc
   UDP-N-acetyl-D-glucosamine + N-acetylmuramoyl-pentapeptide-diphospho-decaprenol <=> UDP + N-acetylglucosamine--N-acetylmuramyl-(pentapeptide) pyrophosphoryl-decaprenol  (cytosol)

1071. RXN11301MetaCyc
   2 N-acetylglucosamine--N-acetylmuramyl-(pentapeptide) pyrophosphoryl-decaprenol <=> a peptidoglycan dimer (mycobacteria) + omega, mono-trans,octa-cis-decaprenyl diphosphate  (cytosol)

1072. RXN11023MetaCyc
   7 isopentenyl diphosphate + (2Z,6E)-farnesyl diphosphate <=> 7 diphosphate + omega, mono-trans,octa-cis-decaprenyl diphosphate  (cytosol)

1073. R550ANIGERR01080
   H2O + uridine => uracil + D-ribose  (cytosol)
   Genes: CAALFM_C207430CA

1074. CYTDEAMRXNMetaCyc
   H2O + cytosine <=> uracil + NH3  (cytosol)
   Genes: FCA1 [CAALFM_C600620WA]

1075. r1077YCM606R00964
   ATP + uridine => ADP + UMP  (cytosol)
   Genes: URK1 [CAALFM_C304220CA]

1076. r0527YCM606R01229
   5-phospho-alpha-D-ribose 1-diphosphate + guanine => diphosphate + GMP  (cytosol)
   Genes: APT1 [CAALFM_C201430WA] or HPT1 [CAALFM_C202740CA]

1077. RXN10781MetaCyc
   NADH + 5-Hydroxyindoleacetaldehyde <=> NAD(+) + 5-hydroxytryptophol  (cytosol)
   Genes: ADH2 [CAALFM_C108330CA]

1078. 3-isopropylmalate dehydrogenase (R10052KEGGR10052)
   NAD(+) + 3-isopropylmalate <=> NADH + CO2 + 4-methyl-2-oxopentanoate  (cytosol)
   Genes: LEU2 [CAALFM_C700400WA]

1079. r0664iAL1006R01702
   4-methyl-2-oxopentanoate + Enzyme N6-(lipoyl)lysine => CO2 + [Dihydrolipoyllysine-residue (2-methylpropanoyl)transferase] S-(3-methylbutanoyl)dihydrolipoyllysine  (cytosol)

1080. r0072YCM606
   4-methyl-2-oxopentanoate => CO2 + 3-methylbutanal  (cytosol)
   Genes: ARO10 [CAALFM_CR06860CA]

1081. r0179YCM606R05685
   NADH + 3-methylbutanal => NAD(+) + isoamylol  (cytosol)

1082. rxn02687 (R03790KEGGR03790)
   NAD(+) + (R)-mandelate <=> NADH + Benzoylformate  (cytosol)

1083. R206ANIGERR07145
   NAD(+) + L-iditol <=> NADH + L-sorbose  (cytosol)

1084. (3S,6R)-6-hydroxy-3-isopropenylheptanoate dehydrogenase (RXN9422MetaCyc)
   NAD(+) + (3S,6R)-6-hydroxy-3-isopropenyl-heptanoate <=> NADH + (3S)-3-isopropenyl-6-oxoheptanoate  (cytosol)

1085. r156iLC915R04903
   H2O + NAD(+) + 5-Hydroxyindoleacetaldehyde => NADH + 5-Hydroxyindoleacetate  (cytosol)
   Genes: CAALFM_C100410CA or ALD5 [CAALFM_C202970CA] or CAALFM_C702010CA

1086. r805AORYZAE
   NAD(+) + CoA + (2S)-2-isopropyl-3-oxosuccinate => NADH + 2 CO2 + 3-isovaleryl-CoA  (cytosol)
   Genes: LPD1 [CAALFM_CR07400CA]

1087. r806AORYZAE
   FAD + 3-isovaleryl-CoA => FADH2 + 2-methylbut-2-enol-coenzyme A  (cytosol)

1088. r807AORYZAE
   ATP + bicarbonate + 2-methylbut-2-enol-coenzyme A => ADP + phosphate + trans-3-methylglutaconyl-CoA  (cytosol)

1089. 3-hydroxyacyl-CoA dehydrogenase (RXN11245MetaCyc)
   NAD(+) + 3-(4-hydroxyphenyl)-3-hydroxy-propionyl-CoA <=> NADH + 3-(4-hydroxyphenyl)-3-oxo-propionyl-CoA  (cytosol)

1090. r749AORYZAER02565
   H2O + NAD(+) + betaine aldehyde => NADH + glycine betaine  (cytosol)

1091. RXN5882MetaCyc
   3 H2O + trimethylaminoacetone <=> CO2 + glycine betaine  (cytosol)

1092. r206AORYZAER01183
   NAD(+) + myo-inositol <=> NADH + 2,4,6/3,5-pentahydroxycyclohexanone  (cytosol)

1093. ry135YCM606
   NAD(+) + (r)-3-hydroxyoctanoyl-coa => NADH + 3-oxooctanoyl-CoA  (cytosol)

1094. ry147YCM606
   CoA + 3-oxooctanoyl-CoA => acetyl-CoA + hexanoyl-CoA  (cytosol)
   Genes: POT1-2 [CAALFM_C200780WA] or FOX3 [CAALFM_C301460CA] or POT1 [CAALFM_CR00150CA]

1095. ry99YCM606
   oxygen + hexanoyl-CoA => H2O2 + trans-hex-2-enoyl-CoA  (cytosol)
   Genes: PXP2 [CAALFM_C301930WA] or POX1-3 [CAALFM_C301960CA] or POX1 [CAALFM_C603560WA]

1096. ry117YCM606
   H2O + trans-hex-2-enoyl-CoA => (r)-3-hydroxyhexanoyl-coa  (cytosol)

1097. ry95YCM606
   H2O + hexanoyl-CoA => CoA + hexanoate  (cytosol)

1098. r0765YCM606R00104
   ATP + NAD(+) => NADP(+) + ADP  (cytosol)
   Genes: CAALFM_C306110CA

1099. r0545YCM606R01934
   NAD(+) + Homoisocitrate => NADH + CO2 + 2-Oxoadipate  (cytosol)
   Genes: LYS12 [CAALFM_CR01400WA]

1100. RXN10915MetaCyc
   NAD(+) + 3-methoxy-4-hydroxyphenylglycol <=> NADH + 3-methoxy-4-hydroxyphenylglycolaldehyde  (cytosol)
   Genes: ADH2 [CAALFM_C108330CA]

1101. RXN12705MetaCyc
   NAD(+) + 24-hydroxy-3-oxocholest-4-en-26-oyl-CoA <=> NADH + 3,24-dioxocholest-4-en-26-oyl-CoA  (cytosol)

1102. RXN12780MetaCyc
   ATP + CoA + 3,24-dioxo-cholest-4-en-26-oate <=> diphosphate + AMP + 3,24-dioxocholest-4-en-26-oyl-CoA  (cytosol)

1103. 3,4-dihydroxyphenylalanine reductive deaminase (N44634614622RXNMetaCyc)
   NADH + L-dopa <=> NAD(+) + NH3 + 3-(2,3-dihydroxyphenyl)propanoate  (cytosol)

1104. RXN66350MetaCyc
   NAD(+) + 17-alpha-hydroxypregnenolone <=> NADH + pregn-5-ene-3,20-dione-17-ol  (cytosol)

1105. RXN66351MetaCyc
   pregn-5-ene-3,20-dione-17-ol <=> 17alpha-Hydroxy-4-pregnene-3,20-dione  (cytosol)

1106. NADH:protein-disulfide oxidoreductase (R03913KEGGR03913)
   NAD(+) + Protein dithiol => NADH + Protein disulfide  (cytosol)

1107. UDP-N-acetyl-D-mannosaminuronic acid dehydrogenase (UDPMANNACADEHYDROGRXNMetaCyc)
   H2O + 2 NAD(+) + UDP-N-acetyl-alpha-D-mannosamine <=> 2 NADH + UDP-N-acetyl-alpha-D-mannosaminouronate  (cytosol)

1108. r0505YCM606R01698
   NAD(+) + dihydrolipoamide => NADH + lipoamide  (cytosol)
   Genes: LPD1 [CAALFM_CR07400CA]

1109. r60iLC915R04203
   NAD(+) + (2S,3S)-3-Hydroxy-2-methylbutanoyl-CoA <=> NADH + 2-methylacetoacetyl-CoA  (cytosol)

1110. D-threo-aldose:NAD+ 1-oxidoreductase (R07148KEGGR07148)
   NAD(+) + (2S,3R)-Aldose <=> NADH + (2S,3R)-Aldono-1,5-lactone  (cytosol)

1111. r731AORYZAER01465
   NAD(+) + L-threonine => NADH + L-2-amino-3-oxobutanoate  (cytosol)

1112. 4-vinylphenol reductase (RXN9837MetaCyc)
   NAD(+) + 4-ethylphenol <=> NADH + 4-vinylphenol  (cytosol)

1113. RXN5424MetaCyc
   NADH + indole-3-glycol aldehyde <=> NAD(+) + indole-3-glycol  (cytosol)
   Genes: ADH2 [CAALFM_C108330CA]

1114. pregnenolone dehydrogenase (RXN66353MetaCyc)
   NAD(+) + pregnenolone <=> NADH + pregn-5-ene-3,20-dione  (cytosol)

1115. preg-5-en-3,20-dione isomerase (RXN66354MetaCyc)
   pregn-5-ene-3,20-dione <=> progesterone  (cytosol)

1116. RXN11493MetaCyc
   NADH + oxygen + (+)-limonene <=> H2O + NAD(+) + (-)-perillyl alcohol  (cytosol)

1117. r161iLC915R03102
   H2O + NAD(+) + L-2-aminoadipate 6-semialdehyde => NADH + L-2-aminoadipate  (cytosol)
   Genes: CAALFM_C100410CA or ALD5 [CAALFM_C202970CA] or CAALFM_C702010CA

1118. r628ANIDULANS
   ATP + NADH + L-2-aminoadipate => NAD(+) + diphosphate + AMP + L-2-aminoadipate 6-semialdehyde  (cytosol)
   Genes: CAALFM_C100410CA or ALD5 [CAALFM_C202970CA] or CAALFM_C702010CA

1119. ry139YCM606
   NAD(+) + (3S)-Hydroxypalmitoleoyl-CoA => NADH + 3-oxopalmitoyl-CoA  (cytosol)

1120. ry24YCM606
   NADPH + 3-oxopalmitoyl-CoA => NADP(+) + (s)-3-hydroxypalmitoyl-coa  (cytosol)
   Genes: CAALFM_CR06070WA

1121. ry31YCM606
   (s)-3-hydroxypalmitoyl-coa <=> H2O + trans-hexadec-2-enoyl-CoA  (cytosol)
   Genes: CAALFM_C703050WA or CAALFM_C703040WA or CAALFM_CR05140WA

1122. ry38YCM606
   NADPH + trans-hexadec-2-enoyl-CoA => NADP(+) + palmitoyl-CoA  (cytosol)
   Genes: CAALFM_C101050CA

1123. ry18YCM606
   malonyl-CoA + palmitoyl-CoA => CoA + CO2 + 3-oxooctadecanoyl-CoA  (cytosol)
   Genes: CAALFM_C305280CA or FEN1 [CAALFM_C112790CA] or FEN12 [CAALFM_C203230CA]

1124. ry44YCM606
   NADH + oxygen + palmitoyl-CoA => 2 H2O + NAD(+) + palmitoleoyl-CoA  (cytosol)
   Genes: OLE2 [CAALFM_C207090CA] or OLE1 [CAALFM_C108360CA]

1125. r157iLC915R03283
   H2O + NAD(+) + 4-trimethylammoniobutanal => NADH + 4-Trimethylammoniobutanoate  (cytosol)
   Genes: CAALFM_C100410CA or ALD5 [CAALFM_C202970CA] or CAALFM_C702010CA

1126. RXN_1_4_1_11_MetaCyc
   H2O + NAD(+) + (3S,5S)-3,5-diaminohexanoate <=> NADH + NH3 + (S)-5-amino-3-oxohexanoate  (cytosol)

1127. r0993YCM606R01281
   L-serine + palmitoyl-CoA => CoA + CO2 + 3-dehydrosphinganine  (cytosol)
   Genes: LCB2 [CAALFM_C113900CA] and CAALFM_CR08640CA

1128. r0041YCM606R02978
   NADPH + 3-dehydrosphinganine => NADP(+) + sphinganine  (cytosol)
   Genes: KSR1 [CAALFM_CR07380CA]

1129. r1007YCM606R02976
   ATP + sphinganine => ADP + sphinganine 1-phosphate  (cytosol)
   Genes: LCB4 [CAALFM_C112080WA]

1130. r1003YCM606R02464
   sphinganine 1-phosphate => Ethanolamine phosphate + hexadecanal  (cytosol)
   Genes: CAALFM_C303680WA

1131. r1005YCM606R06520
   H2O + sphinganine 1-phosphate => phosphate + sphinganine  (cytosol)
   Genes: DPP1 [CAALFM_C111470CA] or DPP2 [CAALFM_C111640CA] or SMP2 [CAALFM_C201550WA] or DPP3 [CAALFM_C702500CA] or CAALFM_C101400CA or ISN1 [CAALFM_C101650WA] or SAC1 [CAALFM_C109990WA] or CAALFM_C303860WA or CAALFM_C400880WA or CAALFM_C504360CA or CAALFM_C603040CA

1132. r0264YCM606R06517
   sphinganine + hexacosanoyl-CoA => CoA + ceramide-1 (C26)  (cytosol)
   Genes: (LAC1 [CAALFM_C305730CA] and LIP1 [CAALFM_C109580CA]) or (LAG1 [CAALFM_CR01060WA] and LIP1 [CAALFM_C109580CA])

1133. r366iLC915R06517
   acyl-CoA + sphinganine <=> CoA + Dihydroceramide  (cytosol)
   Genes: (LAC1 [CAALFM_C305730CA] and LIP1 [CAALFM_C109580CA]) or (LAG1 [CAALFM_CR01060WA] and LIP1 [CAALFM_C109580CA])

1134. r1576AORYZAER06526
   NADPH + oxygen + Dihydroceramide => H2O + NADP(+) + Ceramide II  (cytosol)
   Genes: SUR2 [CAALFM_C202860WA] or DES1 [CAALFM_C505480WA]

1135. r0847YCM606R01274
   H2O + palmitoyl-CoA => CoA + palmitate  (cytosol)
   Genes: CAALFM_CR04490CA

1136. r0402YCM606R01280
   ATP + CoA + palmitate => diphosphate + AMP + palmitoyl-CoA  (cytosol)
   Genes: FAA2-1 [CAALFM_C206070WA] or FAA21 [CAALFM_C302810CA] or FAA2 [CAALFM_C305980CA] or FAA2-3 [CAALFM_C704180WA] or FAA4 [CAALFM_CR10160WA]

1137. 1-16:0-2-18:2-phosphatidylcholine sn-1 acylhydrolase (RXN12430MetaCyc)
   H2O + 1-palmitoyl-2-linoleoyl-phosphatidylcholine <=> palmitate + 2-18:2(9Z,12Z)-lysophosphatidylcholine  (cytosol)

1138. ry126YCM606
   H2O + trans-hexadec-2-enoyl-CoA => (3S)-Hydroxypalmitoleoyl-CoA  (cytosol)
   Genes: CAALFM_C703050WA or CAALFM_C703040WA or CAALFM_CR05140WA

1139. r627ANIDULANS
   ATP + NADPH + L-2-aminoadipate => NADP(+) + diphosphate + AMP + L-2-aminoadipate 6-semialdehyde  (cytosol)
   Genes: CAALFM_C100410CA or ALD5 [CAALFM_C202970CA] or CAALFM_C702010CA

1140. r0678YCM606R03103
   NADPH + L-2-aminoadipate => H2O + NADP(+) + L-2-aminoadipate 6-semialdehyde  (cytosol)
   Genes: CAALFM_C100410CA or ALD5 [CAALFM_C202970CA] or CAALFM_C702010CA

1141. RXN0384MetaCyc
   H2O + dATP => diphosphate + dAMP  (cytosol)
   Genes: HAM1 [CAALFM_C503860WA]

1142. r0338iAL1006
   dATP => diphosphate + 3',5'-cyclic dAMP  (cytosol)
   Genes: CYR1 [CAALFM_C703070CA]

1143. r0034YCM606
   H2O + 3',5'-cyclic dAMP => dAMP  (cytosol)

1144. dATP:depurinated-DNA purinetransferase (R03904KEGGR03904)
   dATP + Apurinic site in DNA <=> DNA adenine + deoxyribose triphosphate  (cytosol)

1145. dGTP:depurinated-DNA purine transferase (R07278KEGGR07278)
   dGTP + Apurinic site in DNA <=> DNA containing guanine + deoxyribose triphosphate  (cytosol)

1146. DNA-6-O-methylguanine:protein-L-cysteine S-methyltransferase (R04314KEGGR04314)
   Protein L-cysteine + DNA containing 6-O-methylguanine <=> Protein S-methyl-L-cysteine + DNA containing guanine  (cytosol)
   Genes: CAALFM_C407010CA

1147. r1723YCM606
   H2O + dATP => NH3 + dITP  (cytosol)

1148. r0802YCM606R03530
   ATP + dIDP <=> ADP + dITP  (cytosol)
   Genes: YNK1 [CAALFM_C502890WA]

1149. RXN8770MetaCyc
   H2O + adenosylcobalamin 5'-phosphate <=> phosphate + coenzyme B12  (cytosol)

1150. r0812YCM606R00651
   methanethiol + O-acetyl-L-homoserine => acetate + L-methionine  (cytosol)

1151. ry72YCM606
   ATP + CoA + behenate <=> diphosphate + AMP + Docosanoyl-CoA  (cytosol)

1152. ry102YCM606
   oxygen + Docosanoyl-CoA => H2O2 + trans-docos-2-enoyl-coa  (cytosol)
   Genes: PXP2 [CAALFM_C301930WA] or POX1-3 [CAALFM_C301960CA] or POX1 [CAALFM_C603560WA]

1153. ry41YCM606
   NADPH + trans-docos-2-enoyl-coa => NADP(+) + Docosanoyl-CoA  (cytosol)
   Genes: CAALFM_C101050CA

1154. ry21YCM606
   malonyl-CoA + Docosanoyl-CoA => CoA + CO2 + 3-keto-C24-CoA  (cytosol)
   Genes: CAALFM_C305280CA or FEN1 [CAALFM_C112790CA] or FEN12 [CAALFM_C203230CA]

1155. r80iLC915R04440
   NADPH + 3-hydroxy-3-methyl-2-oxobutanoate => NADP(+) + (R)-2,3-dihydroxy-3-methylbutanoate  (cytosol)
   Genes: ILV5 [CAALFM_C600870CA]

1156. r79iLC915R03051
   NADPH + 2-Acetolactate => NADP(+) + 2,3-dihydroxy-3-methylbutanoate  (cytosol)
   Genes: ILV5 [CAALFM_C600870CA]

1157. r947iLC915R01209
   2,3-dihydroxy-3-methylbutanoate => H2O + (R)-3-methyl-2-oxobutanoate  (cytosol)
   Genes: ILV3 [CAALFM_C505410CA]

1158. r613ANIDULANS
   NADPH + 2-Acetolactate => NADP(+) + 3-hydroxy-3-methyl-2-oxobutanoate  (cytosol)
   Genes: ILV5 [CAALFM_C600870CA]

1159. r0096YCM606
   NADPH + 2-Acetolactate => NADP(+) + (R)-2,3-dihydroxy-3-methylbutanoate  (cytosol)
   Genes: ILV5 [CAALFM_C600870CA]

1160. r0475YCM606R00256
   H2O + L-glutamine => L-glutamate + NH3  (cytosol)
   Genes: URA7 [CAALFM_C504570CA] or HIS7 [CAALFM_C703720CA] or GUA1 [CAALFM_C109490CA] or CPA1 [CAALFM_C401550CA] or ASN1 [CAALFM_C209060CA]

1161. r0066YCM606R01716
   L-glutamine + chorismate => L-glutamate + 4-amino-4-deoxychorismate  (cytosol)
   Genes: ABZ1 [CAALFM_C405290WA]

1162. r0067YCM606R05553
   4-amino-4-deoxychorismate => pyruvate + 4-aminobenzoate  (cytosol)
   Genes: CAALFM_C202700CA

1163. r0351YCM606R03067
   4-aminobenzoate + (2-amino-4-hydroxy-7,8-dihydropteridin-6-yl)methyl trihydrogen diphosphate => diphosphate + 7,8-dihydropteroate  (cytosol)
   Genes: FOL1 [CAALFM_C500770CA]

1164. r0350YCM606R03066
   4-aminobenzoate + 2-amino-6-(hydroxymethyl)-7,8-dihydropteridin-4-ol => H2O + 7,8-dihydropteroate  (cytosol)
   Genes: FOL1 [CAALFM_C500770CA]

1165. r0306YCM606R00573
   H2O + ATP + L-glutamine + UTP => ADP + phosphate + L-glutamate + CTP  (cytosol)
   Genes: URA7 [CAALFM_C504570CA]

1166. r0360YCM606R01018
   CTP + dolichol => Dolichyl phosphate + CDP  (cytosol)
   Genes: CAALFM_C302690CA

1167. CDPDIGLYSYNRXNMetaCyc
   CTP + 1,2-diacyl-sn-glycerol 3-phosphate(2-) <=> diphosphate + CDP-diacylglycerol  (cytosol)
   Genes: CDS1 [CAALFM_C504100WA]

1168. ry410YCM606
   CDP-diacylglycerol + phosphatidylglycerol => CMP + cardiolipin  (cytosol)
   Genes: CAALFM_C100100CA

1169. ry482YCM606
   Monolysocardiolipin + phosphatidylcholine <=> 1-acylglycerophosphocholine + cardiolipin  (cytosol)

1170. ry316YCM606
   myo-inositol + CDP-diacylglycerol => CMP + 1-phosphatidyl-1D-myo-inositol  (cytosol)
   Genes: CAALFM_C405210WA

1171. ry682YCM606
   ATP + 1-phosphatidyl-1D-myo-inositol => ADP + 1-phosphatidyl-1D-myo-inositol 4-phosphate  (cytosol)
   Genes: PIKA [CAALFM_C501760CA] or C5_01765C_B

1172. ry722YCM606
   ATP + 1-phosphatidyl-1D-myo-inositol 4-phosphate => ADP + 1-phosphatidyl-1D-myo-inositol 4,5-bisphosphate  (cytosol)
   Genes: MSS4 [CAALFM_C301160WA]

1173. r738iLC915R03435
   H2O + 1-phosphatidyl-1D-myo-inositol 4,5-bisphosphate => 1,2-Diacyl-sn-glycerol + 1D-myo-inositol 1,4,5-trisphosphate  (cytosol)
   Genes: PLC1 [CAALFM_C703710CA]

1174. r659iLC915R02057
   CDP-ethanolamine + 1,2-Diacyl-sn-glycerol <=> CMP + Phosphatidylethanolamine  (cytosol)
   Genes: CAALFM_C702690CA

1175. r748iLC915R02051
   H2O + Phosphatidylethanolamine <=> ethanolamine + phosphatidate  (cytosol)
   Genes: PLD1 [CAALFM_C111590WA]

1176. ry1194YCM606
   ATP + phosphatidate <=> ADP + 1,2-diacylglycerol 3-diphosphate  (cytosol)

1177. ry1086YCM606
   H2O + 1,2-diacylglycerol 3-diphosphate => phosphate + phosphatidate  (cytosol)
   Genes: DPP1 [CAALFM_C111470CA] or DPP2 [CAALFM_C111640CA] or SMP2 [CAALFM_C201550WA] or DPP3 [CAALFM_C702500CA]

1178. ry294YCM606
   CTP + phosphatidate <=> diphosphate + CDP-diacylglycerol  (cytosol)
   Genes: CDS1 [CAALFM_C504100WA]

1179. ry398YCM606
   sn-glycerol 3-phosphate + CDP-diacylglycerol => CMP + Phosphatidylglycerophosphate  (cytosol)
   Genes: PEL1 [CAALFM_C700470CA]

1180. ry404YCM606
   H2O + Phosphatidylglycerophosphate => phosphate + phosphatidylglycerol  (cytosol)
   Genes: CAALFM_C601340CA

1181. L-lysyl-tRNA(Lys):phosphatidylglycerol 3-O-lysyltransferase (R03771KEGGR03771)
   phosphatidylglycerol + L-Lysyl-tRNA <=> transfer RNA + 3-phosphatidyl-1'-(3'-O-L-lysyl)glycerol  (cytosol)

1182. r960AORYZAE
   7 ATP + 4 transfer RNA + 6 L-tyrosine => 2 H2O + 8 diphosphate + AMP + 6 L-tyrosyl-tRNA(Tyr)  (cytosol)
   Genes: CAALFM_C601050WA or TYS1 [CAALFM_C402980WA]

1183. r705AORYZAE
   7 ATP + 6 L-glutamine + 4 transfer RNA => 2 H2O + 8 diphosphate + AMP + 6 Glutaminyl-tRNA  (cytosol)

1184. Aminoacyl-tRNA aminoacylhydrolase (R04238KEGGR04238)
   H2O + N-substituted aminoacyl-tRNA <=> transfer RNA + N-Substituted amino acid  (cytosol)

1185. tRNA:phosphate nucleotidyltransferase (R07285KEGGR07285)
   4 phosphate + transfer RNA <=> 2 H2O + 3 NDP  (cytosol)

1186. NTP phosphohydrolase (R02319KEGGR02319)
   H2O + NTP <=> phosphate + NDP  (cytosol)
   Genes: CAALFM_C406230CA

1187. polyribonucleotide:phosphate nucleotidyltransferase (R07282KEGGR07282)
   3 phosphate + RNA <=> H2O + 3 NDP  (cytosol)

1188. r585AORYZAE
   ATP + L-aspartate + transfer RNA => diphosphate + AMP + L-aspartyl-tRNA(Asp)  (cytosol)

1189. r843AORYZAE
   ATP + L-lysine + transfer RNA => diphosphate + AMP + L-Lysyl-tRNA  (cytosol)
   Genes: KRS1 [CAALFM_C307410CA]

1190. r823AORYZAE
   7 ATP + 4 transfer RNA + 6 L-isoleucine => 2 H2O + 8 diphosphate + AMP + 6 L-isoleucyl-tRNA(Ile)  (cytosol)

1191. r589AORYZAE
   ATP + transfer RNA + L-asparagine => diphosphate + AMP + L-Asparaginyl-tRNA(Asn)  (cytosol)

1192. r757AORYZAE
   ATP + L-serine + transfer RNA => diphosphate + AMP + L-Seryl-tRNA(Ser)  (cytosol)
   Genes: SES1 [CAALFM_C302780WA]